AGORA2 Escherichia coli PA45: Vitamin B12 metabolism
Organism: Escherichia coli PA45
20 reactions and 13 genes.

1. adenosylcobinamide-phosphate synthase (ADCPS1), EC 6.3.1.10
   adenosyl-cobyric acid + 1-Aminopropan-2-ol + ATP => Adenosyl cobinamide + ADP + proton + hydrogenphosphate  (cytosol)
   Genes: 1005511.3.1594.peg
   MetaNetX MNXR81553

2. Adenosyl cobinamide kinase (ADOCBIK), EC 2.7.1.156
   Adenosyl cobinamide + ATP => Adenosyl cobinamide phosphate + ADP + proton  (cytosol)
   Genes: BD57_RS12120
   MetaNetX MNXR81559

3. Adenosyl cobinamide phosphate guanyltransferase (ACBIPGT), EC 2.7.1.156
   Adenosyl cobinamide phosphate + GTP + proton => Adenosine-GDP-cobinamide + Diphosphate  (cytosol)
   Genes: 1005511.3.2832_35.peg
   MetaNetX MNXR356

4. Adenosylcobalamin 5-phosphate synthase (ADOCBLS), EC 3.1.3.73
   Adenosine-GDP-cobinamide + N1-(alpha-D-ribosyl)-5,6-dimethylbenzimidazole => Adenosylcobalamin + GMP + proton  (cytosol)
   Genes: 1005511.3.2831_37.peg
   MetaNetX MNXR81563

5. cob(I)alamin adenosyltransferase (CBLAT), EC 2.5.1.17
   ATP + Cob(I)alamin + proton <=> Adenosylcobalamin + triphosphate(5-)  (cytosol)
   MetaNetX MNXR81874

6. Cobinamide adenyltransferase (CBIAT), EC 2.5.1.17
   ATP + Cobinamide + proton <=> Adenosyl cobinamide + triphosphate(5-)  (cytosol)
   Genes: BD57_RS21180 or BD57_RS16365
   MetaNetX MNXR81868

7. Adenosyl cobinamide kinase (GTP) (ADOCBIK2), EC 2.7.1.156
   Adenosyl cobinamide + GTP => Adenosyl cobinamide phosphate + GDP + proton  (cytosol)
   Genes: BD57_RS12120
   MetaNetX MNXR85460

8. adenosylcobinamide-phosphate synthase (ADCPS2), EC 6.3.1.10
   adenosyl-cobyric acid + D-1-Aminopropan-2-ol O-phosphate + ATP => Adenosyl cobinamide phosphate + ADP + proton + hydrogenphosphate  (cytosol)
   Genes: 1005511.3.1594.peg
   MetaNetX MNXR469

9. precorrin-4 C11-methyltransferase (CPC4MT), EC 2.1.1.133
   S-Adenosyl-L-methionine + cobalt-precorrin 4 => S-Adenosyl-L-homocysteine + cobalt-precorrin 5 + proton  (cytosol)
   MetaNetX MNXR68568

10. S adenosyl L methionine precorrin 1 C methyltransferase (P1CM)
   S-Adenosyl-L-methionine + Precorrin 1 <=> S-Adenosyl-L-homocysteine + dihydrosirohydrochlorin  (cytosol)
   Genes: BD57_RS05150
   MetaNetX MNXR6043

11. S adenosyl L methionine uroporphyrinogen III C methyltransferase (UPP3MT3)
   S-Adenosyl-L-methionine + Uroporphyrinogen III <=> S-Adenosyl-L-homocysteine + proton + Precorrin 1  (cytosol)
   Genes: BD57_RS05150
   MetaNetX MNXR5475

12. sirohydrochlorin dehydrogenase (NAD) (SHCHD2), EC 1.3.1.76, 2.1.1.107
   dihydrosirohydrochlorin + Nicotinamide adenine dinucleotide => proton + Nicotinamide adenine dinucleotide - reduced + sirohydrochlorin  (cytosol)
   Genes: 1005511.3.4353_1.peg or 1005511.3.4353_1.peg
   MetaNetX MNXR69898

13. sirohydrochlorin ferrochelatase (SHCHF), EC 2.1.1.107, 1.3.1.76, 4.99.1.4
   Fe2+ + sirohydrochlorin => 3 proton + Siroheme  (cytosol)
   Genes: BD57_RS05150
   MetaNetX MNXR69900

14. precorrin-5 C1-methyltransferase (CPC5MT), EC 2.1.1.-
   S-Adenosyl-L-methionine + cobalt-precorrin 5 + Water => Acetaldehyde + S-Adenosyl-L-homocysteine + cobalt-precorrin 6 + proton  (cytosol)
   MetaNetX MNXR68569

15. Oxygen Independent coproporphyrinogen-III oxidase (CPPPGO2), EC 1.3.99.22
   2 S-Adenosyl-L-methionine + Coproporphyrinogen III => 2 Carbon dioxide + 2 5-Deoxyadenosine + 2 L-methionine + Protoporphyrinogen IX  (cytosol)
   Genes: BD57_RS02395
   MetaNetX MNXR1273

16. protoporphyrinogen oxidase (anaerobic) (PPPGO3), EC 1.3.3.4
   3 Fumarate + Protoporphyrinogen IX => Protoporphyrin + 3 Succinate  (cytosol)
   Genes: BD57_RS02450
   MetaNetX MNXR69778

17. cob(II)yrinic acid a,c-diamide reductase (CYRDAR), EC 1.16.8.1
   2 Cob(II)yrinate a,c diamide + Nicotinamide adenine dinucleotide - reduced => 2 Cob(I)yrinate a,c diamide + proton + Nicotinamide adenine dinucleotide  (cytosol)
   MetaNetX MNXR71302

18. cob(I)yrinic acid a,c-diamide adenosyltransferase (CYRDAAT), EC 2.5.1.17
   ATP + Cob(I)yrinate a,c diamide + proton => Adenosyl cobyrinate diamide + triphosphate(5-)  (cytosol)
   Genes: 1005511.3.1929_31.peg or 1005511.3.938_31.peg
   MetaNetX MNXR82082

19. L threonine kinase (LTHRK), EC 2.7.1.177
   ATP + L-threonine => ADP + proton + L-Threonine O-3-phosphate  (cytosol)
   MetaNetX MNXR27465

20. alpha-ribazole 5-phosphate phosphatase (RZ5PP), EC 3.1.3.-
   N1-(5-Phospho-alpha-D-ribosyl)-5,6-dimethylbenzimidazole + Water => hydrogenphosphate + N1-(alpha-D-ribosyl)-5,6-dimethylbenzimidazole  (cytosol)
   Genes: BD57_RS21570
   MetaNetX MNXR4671